Glutamate metabolism in Salmonella enterica subsp enterica serovar Typhimurium str D23580
Subsystem of AGORA2 Salmonella enterica subsp enterica serovar Typhimurium str D23580, a genome-scale metabolic model of Salmonella enterica subsp enterica serovar Typhimurium str D23580, version 2.01. It holds 12 reactions and 18 genes.

- D-Glutamate ⇌ 5-Oxo-D-proline + H2O in the cytosol. D-Glutamate hydro-lyase (cyclizing), encoded by STMMW_RS13880.
- D-Glutamate ⇌ L-glutamate in the cytosol. glutamate racemase (EC 5.1.1.3), encoded by 568708.3.4368.peg.
- 2-Oxoglutarate + L-alanine ⇌ L-glutamate + Pyruvate in the cytosol. L-Alanine Transaminase (EC 2.6.1.2), encoded by 568708.3.2492.peg.
- ATP + L-glutamate + H+ ⇌ ADP + L-Glutamyl 1-phosphate in the cytosol. ATP:L-glutamate 1-phosphotransferase, encoded by WP_000111274.1 or STMMW_RS15705.
- ATP + L-glutamate + Ammonium → ADP + L-glutamine + H+ + phosphate in the cytosol. Glutamine Synthetase (EC 6.3.1.2), encoded by 568708.3.4238_18.peg.
- L-glutamine + H2O → L-glutamate + Ammonium in the cytosol. glutaminase (EC 1.4.1.13, 1.4.7.1, 3.5.1.2, 3.5.1.38, 4.3.3.6, 6.3.4.2, 6.3.5.2, 6.3.5.4, 6.3.5.5), encoded by 568708.3.1603.peg.
- L-glutamate + H+ → 4-Aminobutanoate + CO2 in the cytosol. Glutamate Decarboxylase (EC 4.1.1.15), encoded by WP_001278579.1 or WP_000978690.1.
- 4-Aminobutanoate + 2-Oxoglutarate → L-glutamate + Succinic semialdehyde in the cytosol. 4-aminobutyrate transaminase (EC 2.6.1.19), encoded by STMMW_RS14280.
- 2 L-glutamate + NADP+ ⇌ 2-Oxoglutarate + L-glutamine + H+ + NADPH in the cytosol. L-Glutamate:NADP+ oxidoreductase (transaminating) (EC 1.4.1.13), encoded by (STMMW_RS12920 or STMMW_RS13935 or STMMW_RS17240) and STMMW_RS17235.
- 2-Oxoglutarate + L-glutamine + H+ + NADH → 2 L-glutamate + NAD+ in the cytosol. glutamate synthase (NADH2) (EC 1.4.1.13), encoded by 568708.3.2641_2.peg or 568708.3.3548_1.peg or 568708.3.3549_2.peg.
- 1-Pyrroline-5-carboxylate + 2 H2O + NAD+ → L-glutamate + H+ + NADH in the cytosol. 1-pyrroline-5-carboxylate dehydrogenase (EC 1.5.1.12), encoded by STMMW_RS05810.
- L-Glutamate 5-semialdehyde + H2O + NAD+ → L-glutamate + 2 H+ + NADH in the cytosol. 1-pyrroline-5-carboxylate dehydrogenase (EC 1.5.1.12), encoded by STMMW_RS05810.